Roseibium_suaedae (AuReMe/HoloInteract): biotin-carboxyl carrier protein assembly
Organism: Roseibium suaedae
4 reactions and 4 genes.

- a [biotin carboxyl-carrier protein]-L-lysine + biotin + ATP → diphosphate + AMP + a [biotin carboxyl-carrier protein]-N6-biotinyl-L-lysine + H+ in the cytosol. biotin--[acetyl-CoA-carboxylase] ligase, encoded by BUA94_RS21710.
- 2 a [biotin carboxyl-carrier protein]-N6-biotinyl-L-lysine → a [biotin carboxyl-carrier-protein dimer]-N6-biotinyl-L-lysine in the cytosol. RXN-7101, no gene assigned.
- hydrogencarbonate + a [biotin carboxyl-carrier-protein dimer]-N6-biotinyl-L-lysine + ATP → phosphate + a [carboxyl-carrier protein dimer]-N6-carboxybiotinyl-L-lysine + ADP + H+ in the cytosol. acetyl-CoA carboxylase biotin carboxylase subunit, encoded by (BUA94_RS19715) or (BUA94_RS07495).
- acetyl-CoA + a [carboxyl-carrier protein dimer]-N6-carboxybiotinyl-L-lysine → malonyl-CoA + a [biotin carboxyl-carrier-protein dimer]-N6-biotinyl-L-lysine in the cytosol. acetyl-CoA carboxylase, carboxyltransferase subunit beta, encoded by BUA94_RS16880.

Genes: BUA94_RS19715, BUA94_RS07495, BUA94_RS21710, BUA94_RS16880